Fatty acid elongation in an organism or community that the file does not name
Subsystem of bin77.mdl (vicru93/Community-scale-metabolic-modelling-in-AD), a genome-scale metabolic model of an organism or community that the file does not name. It holds 8 reactions and 1 gene.
The model file names no subsystems; reactions are grouped by the subsystem or pathway that their identifiers have in BiGG, VMH, KEGG or MetaCyc, so a group may be only a fragment of its pathway.

1. Hexanoyl-CoA:acetyl-CoA C-acyltransferase, EC 2.3.1.16
   CoA + 3-Oxooctanoyl-CoA -> Acetyl-CoA + Hexanoyl-CoA  (cytosol)
   Genes: bin77.fa_assembly.RAST.CDS.755
   Rhea 31206; KEGG R04747; MetaNetX MNXR109092

2. butanoyl-CoA:acetyl-CoA C-butanoyltransferase, EC 2.3.1.9, 2.3.1.16
   Acetyl-CoA + Butyryl-CoA <-> CoA + 3-Oxohexanoyl-CoA  (cytosol)
   Genes: bin77.fa_assembly.RAST.CDS.755 or bin77.fa_assembly.RAST.CDS.755
   Rhea 31114; KEGG R01177; MetaNetX MNXR95196

3. Octanoyl-CoA:acetyl-CoA C-acyltransferase, EC 2.3.1.16
   CoA + 3-Oxodecanoyl-CoA -> Acetyl-CoA + Octanoyl-CoA  (cytosol)
   Genes: bin77.fa_assembly.RAST.CDS.755
   Rhea 31090; KEGG R03778; MetaNetX MNXR95198

4. Decanoyl-CoA:acetyl-CoA C-acyltransferase, EC 2.3.1.16
   CoA + 3-Oxododecanoyl-CoA -> Acetyl-CoA + Decanoyl-CoA  (cytosol)
   Genes: bin77.fa_assembly.RAST.CDS.755
   Rhea 31186; KEGG R04742; MetaNetX MNXR95200

5. Lauroyl-CoA:acetyl-CoA C-acyltransferase, EC 2.3.1.16
   CoA + 3-Oxotetradecanoyl-CoA -> Acetyl-CoA + Lauroyl-CoA  (cytosol)
   Genes: bin77.fa_assembly.RAST.CDS.755
   Rhea 31094; KEGG R03858; MetaNetX MNXR95201

6. (S)-3-Hydroxyhexadecanoyl-CoA hydro-lyase, EC 4.2.1.74, 4.2.1.17
   H2O + (2E)-Hexadecenoyl-CoA -> (S)-3-Hydroxyhexadecanoyl-CoA  (cytosol)
   Rhea 31166; KEGG R04738; MetaNetX MNXR97892

7. (S)-3-Hydroxyhexadecanoyl-CoA:NAD+ oxidoreductase, EC 1.1.1.35, 1.1.1.211
   (S)-3-Hydroxyhexadecanoyl-CoA + NAD -> NADH + H+ + 3-Oxopalmitoyl-CoA  (cytosol)
   Rhea 31162; KEGG R04737; MetaNetX MNXR100548

8. myristoyl-CoA:acetylCoA C-myristoyltransferase, EC 2.3.1.155, 2.3.1.16
   CoA + 3-Oxopalmitoyl-CoA -> Acetyl-CoA + Myristoyl-CoA  (cytosol)
   Genes: bin77.fa_assembly.RAST.CDS.755
   Rhea 18164, 18163; KEGG R03991; MetaNetX MNXR95203